One subsystem of blankName (saracardoso/Metabolic_Models), a genome-scale metabolic model of Homo sapiens: 21 reactions and 45 genes.

- ATP + CoA + propanoate -> AMP + PPi + propanoyl-CoA in the cytosol. MAR00153 (EC 6.2.1.17, 6.2.1.1, 3.1.2.2), encoded by ACSS3 or ACSS2 or ACSS1. PMID 11013297, 11013297, 10843999, 11150295, 1924964, 2009071, 7341659. Closed in the default model.
- AMP + H+ + propanoyl-CoA -> CoA + propinol adenylate in the cytosol. MAR04331 (EC 6.2.1.17, 6.2.1.1), encoded by ACSS3 or ACSS2 or ACSS1. PMID 10843999, 1924964, 2009071, 2884217, 7341659. Closed in the default model.
- H2O + OAA + propanoyl-CoA -> 2-methylcitrate + CoA + H+ in the cytosol. MAR08078, no gene assigned.
- 2-oxobutyrate + CoA + NAD+ -> CO2 + NADH + propanoyl-CoA in the mitochondria. MAR03800 (EC 1.2.7.2), encoded by BCKDHB and DLD and DBT and BCKDHA. PMID 2649080, 283398, 3718468, 9381974.
- FAD + propanoyl-CoA -> acrylyl-CoA + FADH2 in the mitochondria. MAR03212 (EC 1.3.99.3), encoded by ACAD10 or ACADM or ACADS or ACAD8 or ACAD9 or ACADSB or ACAD11.
- AMP + PPi + propanoyl-CoA -> ATP + CoA + propanoate in the mitochondria. MAR03797 (EC 6.2.1.17), encoded by ACSS3 or ACSS2 or ACSS1. PMID 10843999, 11150295, 1924964, 2009071, 7341659. Closed in the default model.
- ATP + H+ + propanoate -> PPi + propinol adenylate in the mitochondria. MAR04460 (EC 6.2.1.1, 6.2.1.17), encoded by ACSS3 or ACSS2 or ACSS1. PMID 10843999, 1924964, 2009071, 2884217, 7341659. Closed in the default model.
- 2 propanoyl-CoA <-> CoA + 2-Methyl-3-Oxo-Valeryl Coenzyme A in the mitochondria. Formation of 2-Methyl-3-Oxo-Valeryl Coa (EC 2.3.1.9), encoded by ACAT1.
- H2O + 2-Methyl-3-Oxo-Valeryl Coenzyme A -> CoA + H+ + 2-Methyl-3-Oxo-Valerate in the mitochondria. Formation of 2-Methyl-3-Oxo-Valerate, no gene assigned.
- H+ + malonyl-CoA -> acetyl-CoA + CO2 in the cytosol. MAR04105 (EC 4.1.1.9), encoded by MLYCD. PMID 101148, 10455107, 15003260, 4180063, 4731972, 5578610, 9869665. Closed in the default model.
- H+ + malonyl-CoA -> acetyl-CoA + CO2 in the mitochondria. MAR04106 (EC 4.1.1.9), encoded by MLYCD. PMID 101148, 10455107, 15003260, 4180063, 4731972, 5578610, 9869665. Closed in the default model.
- H+ + malonyl-CoA -> acetyl-CoA + CO2 in the peroxisome. MAR04107 (EC 4.1.1.9), encoded by MLYCD. PMID 101148, 10455107, 15003260, 4180063, 4731972, 5578610, 9869665. Closed in the default model.
- ATP + H+ + propanoate -> PPi + propinol adenylate in the cytosol. MAR04459 (EC 6.2.1.1, 6.2.1.17), encoded by ACSS3 or ACSS2 or ACSS1. PMID 10843999, 1924964, 2009071, 2884217, 7341659. Closed in the default model.
- acetoacetate + H+ -> acetone + CO2 in the mitochondria. MAR04464 (EC 4.1.1.4), no gene assigned. PMID 4076528, 4624981, 963888.
- 3-hydroxypropionyl-CoA + H2O -> CoA + H+ + hydracrylate in the mitochondria. MAR04741 (EC 3.1.2.4), encoded by HIBCH. PMID 10989434, 8188708, 8824301.
- hydracrylate + NAD+ -> 3-oxopropanoate + H+ + NADH in the mitochondria. MAR04497 (EC 1.1.1.59), encoded by DHCR24. PMID 13672942.
- 3-oxopropanoate + CoA + NAD+ -> acetyl-CoA + CO2 + NADH in the mitochondria. MAR04282 (EC 1.2.1.18, 1.2.1.27), encoded by ALDH6A1. PMID 10989432, 1527093, 2768248, 4285894. Closed in the default model.
- 2 H+ + malonyl-CoA + NADPH -> H2O + NADP+ + 3-oxopropionyl-CoA in the mitochondria. MAR09803, no gene assigned. Closed in the default model.
- 3-hydroxypropionyl-CoA + NADP+ -> H+ + NADPH + 3-oxopropionyl-CoA in the mitochondria. MAR09804 (EC 1.1.1.-), encoded by HSD17B14 or HSD3B7 or DHRS2 or HTATIP2 or RDH10 or MDH1B or RDH12 or CBR4 or CTBP1 or RDH13 or BDH2 or HSD11B1L or SDR9C7 or SDR16C5 or HSD11B2 or SDR42E2 or SDR42E1 or WWOX or AKR1C1 or ADH5 or AKR1B10 or HSD17B11 or AKR1C4 or HSD17B8 or AKR1B15 or RDH14. Closed in the default model.
- ATP + CoA + propanoate -> ADP + Pi + propanoyl-CoA in the cytosol. Acetate Coenzyme A Ligase (ADP-Forming) (EC 6.2.1.13), encoded by ACSS2. PMID 10843999. Closed in the default model.
- H+ + NADH + 2-Methyl-3-Oxo-Valerate <-> NAD+ + 2-Methyl-3-Hydroxy-Valerate in the cytosol. Formation of 2-Methyl-3-Hydroxy-Valerate, no gene assigned.

Subsystem: Propanoate metabolism